One subsystem of Metabolism of lipids (systemsomicslab/MSLipidMapper), a genome-scale metabolic model of an organism or community that the file does not name: 421 reactions (part 1 of 3).
The model file names no subsystems; reactions are grouped by the subsystem or pathway that their identifiers have in BiGG, VMH, KEGG or MetaCyc, so a group may be only a fragment of its pathway.

1. Expression of FATP1 (SLC27A1)
   SLC27A1 gene [nucleoplasm] => SLC27A1 [plasma membrane]
   Evidence: PMID 12118000

2. Expression of APOA5
   APOA5 gene [nucleoplasm] => APOA5 [extracellular region]
   Evidence: PMID 19710929

3. Retranslocation of DHA back to ER
   DHA [peroxisomal matrix] => DHA [endoplasmic reticulum lumen]
   Evidence: PMID 18538142, 12897190

4. SLCO1B1 transports ALB:(GCCA,TCCA) from extracellular region to cytosol
   GCCA, TCCA [extracellular region] => GCCA, TCCA [cytosol]
   Evidence: PMID 10358072, 10601278, 11159893, 12663868, 14699511

5. RvT1-4 translocate from cytosol to extracellular region
   RvT1-4 [cytosol] => RvT1-4 [extracellular region]
   Evidence: PMID 28465323, 26236990

6. Expression of CD36 (platelet glycoprotein IV, FAT)
   CD36 gene [nucleoplasm] => 4xPalmC-CD36 [plasma membrane]
   Evidence: PMID 16380219

7. Expression of Isopentenyl-diphosphate Delta-isomerase 1 (IDI1)
   IDI1 gene [nucleoplasm] => IDI1 [cytosol]
   Evidence: PMID 8020941

8. PI is hydrolyzed to 2-acyl LPI by PLA2[13], EC 3.1.1.32
   H2O [cytosol] + PI [endoplasmic reticulum membrane] => 2-acyl LPI [endoplasmic reticulum membrane] + LCFA(-) [endoplasmic reticulum membrane]
   Evidence: PMID 20705608

9. 2-acyl LPI is acylated to PI by MBOAT7, EC 2.3.1.52
   2-acyl LPI [endoplasmic reticulum membrane] + acyl-CoA [cytosol] => CoA-SH [cytosol] + PI [endoplasmic reticulum membrane]
   Evidence: PMID 18772128, 18094042

10. SMPD4 hydrolyzes sphingomyelin (ER membrane), EC 3.1.4.12
   H2O [endoplasmic reticulum lumen] + SPHM d18:1 [endoplasmic reticulum membrane] => H+ [cytosol] + CERA [endoplasmic reticulum membrane] + ChoP [endoplasmic reticulum lumen]
   Evidence: PMID 16517606, 31495489

11. CERT1-2 transfers CERA from the ER membrane to the Golgi membrane
   CERA [endoplasmic reticulum membrane] => CERA [Golgi membrane]
   Evidence: PMID 26601944, 14685229, 16895911, 18184806, 31254361, 22226883, 16571669, 18165232

12. ACER2 hydrolyzes ceramide (Golgi), EC 3.5.1.23
   H2O [cytosol] + CERA [Golgi membrane] => RCOO- [cytosol] + SPG [cytosol]
   Evidence: PMID 16940153, 18619555, 32498325, 31817238, 20089856, 29229990, 26286360

13. SPHK1 phosphorylates sphingoid
   ATP [cytosol] + SPG [cytosol] => H+ [cytosol] + S1P [cytoplasm] + ADP [cytosol]
   Evidence: PMID 10802064, 10947957, 28415564, 23602659, 21864225, 33171624, 30591148, 24977491

14. SGPP1,2 dephosphorylate sphingoid-1-phosphates
   H2O [cytosol] + S1P [cytoplasm] => Pi [cytosol] + SPG [cytosol]
   Evidence: PMID 12411432, 12815058, 16782891

15. SPHK2 phosphorylates sphingoid
   ATP [cytosol] + SPG [cytosol] => H+ [cytosol] + S1P [cytoplasm] + ADP [cytosol]
   Evidence: PMID 10751414, 16118219, 28415564, 21864225

16. SPNS2,MFSD2B transport S1P from cytosol to extracellular region
   S1P [cytoplasm] => S1P [extracellular region]
   Evidence: PMID 23180825, 30655317, 37224812, 37390971, 29563527

17. UGT8 transfers Gal from UDP-Gal to CERA, EC 2.4.1.47
   CERA [endoplasmic reticulum membrane] + UDP-Gal [endoplasmic reticulum lumen] => GalCer [endoplasmic reticulum membrane] + H+ [endoplasmic reticulum lumen] + UDP [endoplasmic reticulum lumen]
   Evidence: PMID 9125199, 23290777, 9748263

18. ACER1 hydrolyzes ceramide (endoplasmic reticulum), EC 3.5.1.23
   H2O [cytosol] + CERA [endoplasmic reticulum membrane] => RCOO- [cytosol] + SPG [cytosol]
   Evidence: PMID 17713573, 18619555, 32498325, 31817238, 26286360, 27126290

19. Expression of Acetyl CoA Carboxylase 1 (ACACA, ACC1)
   ACACA gene [nucleoplasm] => ACACA [cytosol]
   Evidence: PMID 7732023

20. Expression of APOA1
   APOA1 gene [nucleoplasm] => APOA1(25-267) [extracellular region]
   Evidence: PMID 9748239

21. FA2H hydroxylates 1,2-saturated fatty acids
   2 H+ [cytosol] + 2 CYB5B:Fe2+ [endoplasmic reticulum membrane] + 2-saturated fatty acid [cytosol] + O2 [cytosol] => H2O [cytosol] + 2 CYB5B:Fe3+ [endoplasmic reticulum membrane] + 2-OH FA [cytosol]
   Evidence: PMID 15337768, 17355976, 20026285, 36902339, 22517924

22. S2P hydrolyzes SREBP1A,1C,2, EC 3.4.24.11, 3.4.24.14, 3.4.24.17, 3.4.24.18, 3.4.24.19, 3.4.24.21, 3.4.24.22, 3.4.24.23, 3.4.24.24, 3.4.24.3, 3.4.24.34, 3.4.24.35, 3.4.24.37, 3.4.24.55, 3.4.24.56, 3.4.24.57, 3.4.24.59, 3.4.24.61, 3.4.24.65, 3.4.24.69, 3.4.24.7, 3.4.24.70, 3.4.24.71, 3.4.24.72
   SREBF1A,1C,2 cleaved by S1P [Golgi membrane] => SREBF1A,1C,2 cleaved by S2P [cytosol]
   Evidence: PMID 10805775, 9659902, 8156598, 8674110

23. 5-oxo-EPA, 15d-PGJ3 translocate from cytosol to extracellular region
   15d-PGJ3 [cytosol] + 5-oxo-EPA [cytosol] => 5-oxo-EPA [extracellular region] + 15d-PGJ3 [extracellular region]
   Evidence: PMID 26339618

24. LXA4/B4 translocate from cytosol to extracellular region
   LXA4/B4 [cytosol] => LXA4/B4 [extracellular region]
   Evidence: PMID 2820055

25. OCTN2 / SLC22A5 transports CAR from extracellular space to cytosol
   CAR [extracellular region] + Na+ [extracellular region] => Na+ [cytosol] + CAR [cytosol]
   Evidence: PMID 9706223, 26828774, 10559218, 9685390

26. CAR translocates from the cytosol to the mitochondrial intermembrane space
   CAR [cytosol] => CAR [mitochondrial intermembrane space]
   Evidence: PMID 12440696

27. CPT1B transfers PALM to CAR, EC 2.3.1.21
   PALM-CoA [cytosol] + CAR [mitochondrial intermembrane space] => CoA-SH [cytosol] + L-PCAR [mitochondrial intermembrane space]
   Evidence: PMID 9344464

28. SLC25A20 exports excess acyl-CAR
   CAR [mitochondrial intermembrane space] + Acyl-CAR [mitochondrial matrix] => Acyl-CAR [mitochondrial intermembrane space] + CAR [mitochondrial matrix]
   Evidence: PMID 9654057, 9048718

29. Exchange of acylcarnitine and carnitine across the inner mitochondrial membrane
   Acyl-CAR [mitochondrial intermembrane space] + CAR [mitochondrial matrix] => CAR [mitochondrial intermembrane space] + Acyl-CAR [mitochondrial matrix]
   Evidence: PMID 9399886

30. CPT1A transfers PALM to CAR, EC 2.3.1.21
   PALM-CoA [cytosol] + CAR [mitochondrial intermembrane space] => CoA-SH [cytosol] + L-PCAR [mitochondrial intermembrane space]
   Evidence: PMID 14517221, 9691089, 11790793, 14711372, 11356169, 9344464, 22871568

31. ALDH3B2 oxidises HXAL to PALM, EC 1.2.1.5
   H2O [cytosol] + NAD+ [cytosol] + HXAL [lipid droplet] => H+ [cytosol] + NADH [cytosol] + PALM [lipid droplet]
   Evidence: PMID 23721920, 25286108

32. PD1n-3, PD2n-3 translocate from cytosol to extracellular region
   PD1n-3DPA,PD2n-3DPA [cytosol] => PD1n-3DPA,PD2n-3DPA [extracellular region]
   Evidence: PMID 28408222, 23736886

33. DPAn-6 SPMs translocate from cytosol to extracellular region
   DPAn-6 SPMs [cytosol] => DPAn-6 SPMs [extracellular region]
   Evidence: PMID 19679107

34. 11DCORST translocates from cytosol to mitochondrial matrix
   11DCORST [cytosol] => 11DCORST [mitochondrial matrix]
   Evidence: PMID 15583024

35. Expression of Squalene Monooxygenase (SQLE)
   SQLE gene [nucleoplasm] => SQLE [endoplasmic reticulum membrane]
   Evidence: PMID 8626488

36. Sulfido conjugates translocate from cytosol to extracellular region
   sulfido conjugates [cytosol] => sulfido conjugates [extracellular region]
   Evidence: PMID 25713027, 27791009

37. 3,7,24THCA is translocated from the mitochondrial matrix to the cytosol
   3,7,24THCA [mitochondrial matrix] => 3,7,24THCA [cytosol]
   Evidence: PMID 12543708, 11980911

38. Expression of ANGPTL4
   ANGPTL4 gene [nucleoplasm] => ANGPTL4 [extracellular region]
   Evidence: PMID 19934321, 19710929

39. ASA- acetylates PTGS1
   ASA- [cytosol] + PTGS1 dimer [endoplasmic reticulum membrane] => ST [cytosol] + Ac-PTGS1 dimer [endoplasmic reticulum membrane]
   Evidence: PMID 8175750, 7552725

40. Expression of Phosphomevalonate Kinase (PMVK)
   PMVK gene [nucleoplasm] => PMVK [cytosol]
   Evidence: PMID 8663599

41. Expression of TM7SF2
   TM7SF2 gene [nucleoplasm] => TM7SF2 [endoplasmic reticulum membrane]
   Evidence: PMID 20138239

42. PI is phosphorylated to PI4P by PI4KA/2B at the ER membrane, EC 2.7.1.67
   ATP [cytosol] + PI [endoplasmic reticulum membrane] => PI4P [endoplasmic reticulum membrane] + ADP [cytosol]
   Evidence: PMID 10101268, 9148941, 12324459

43. PI4P is dephosphorylated to PI by SACM1L at the ER membrane
   H2O [cytosol] + PI4P [endoplasmic reticulum membrane] => Pi [cytosol] + PI [endoplasmic reticulum membrane]
   Evidence: PMID 14527956

44. DDHD1,2 hydrolyse PA
   PA [plasma membrane] + H2O [cytosol] => 1-acyl LPA [plasma membrane] + LCFA(-) [plasma membrane]
   Evidence: PMID 22922100, 23176821, 11788596, 23176823

45. Expression of Hydroxymethylglutaryl coenzyme A synthase (HMGCS1)
   HMGCS1 gene [nucleoplasm] => HMGCS1 [cytosol]
   Evidence: PMID 19088433, 12177166

46. 3,7,24THCA-CoA is translocated from the cytosol to the peroxisome
   H2O [cytosol] + 3,7,24THCA-CoA [cytosol] + ATP [cytosol] => Pi [cytosol] + H+ [cytosol] + ADP [cytosol] + 3,7,24THCA-CoA [peroxisomal matrix]
   Evidence: PMID 25168382, 17609205, 12543708, 12966071

47. PI(4,5)P2 is dephosphorylated to PI4P by OCRL/INPP5E at the Golgi membrane, EC 3.1.3.36
   H2O [cytosol] + PI(4,5)P2 [Golgi membrane] => PI4P [Golgi membrane] + Pi [cytosol]
   Evidence: PMID 10806194, 19668216, 10764818, 19211563, 8634694, 7761412

48. OSBP exchanges 25OH-CHOL with PI4P from ER membrane to Golgi membrane
   PI4P [Golgi membrane] + 25OH-CHOL [endoplasmic reticulum membrane] => PI4P [endoplasmic reticulum membrane] + 25OH-CHOL [Golgi membrane]
   Evidence: PMID 24209621

49. PI4P is phosphorylated to PI(3,4)P2 by PIK3C2A/G at the Golgi membrane, EC 2.7.1.154
   PI4P [Golgi membrane] + ATP [cytosol] => PI(3,4)P2 [Golgi membrane] + ADP [cytosol]
   Evidence: PMID 10766823, 9516481, 9878262, 10805725

50. PI(3,4)P2 is dephosphorylated to PI4P by TPTE2 at the Golgi membrane
   H2O [cytosol] + PI(3,4)P2 [Golgi membrane] => PI4P [Golgi membrane] + Pi [cytosol]
   Evidence: PMID 14659893, 11716755

51. PI4P is dephosphorylated to PI by SACM1L at the Golgi membrane
   PI4P [Golgi membrane] => Pi [cytosol] + PI [Golgi membrane]
   Evidence: PMID 14527956

52. PI4P transports from the Golgi membrane to the plasma membrane
   PI4P [Golgi membrane] => PI4P [plasma membrane]
   Evidence: PMID 20404150, 15107860, 19508231

53. OSBPL5,8,10 exchange PS with PI4P from ER membrane to plasma membrane
   PS [endoplasmic reticulum membrane] + PI4P [plasma membrane] => PI4P [endoplasmic reticulum membrane] + PS [plasma membrane]
   Evidence: PMID 23934110, 22906437, 19554302, 26206935, 21220512

54. PLA1A hydrolyses PS to 2-acyl LPS, EC 3.1.1.32
   PS [plasma membrane] + H2O [extracellular region] => LCFA(-) [plasma membrane] + 2-acyl LPS [plasma membrane]
   Evidence: PMID 10196188, 17101204

55. PS is hydrolyzed to 1-acyl LPS by PLA2[15], EC 3.1.1.4
   PS [plasma membrane] + H2O [extracellular region] => 1-acyl LPS [plasma membrane] + LCFA(-) [plasma membrane]
   Evidence: PMID 12359733, 10455175, 7060561, 2925608, 10681567, 11112443, 8300559, 9188469, 12161451, 11031251, 12522102, 11830583

56. PI4P is phosphorylated to PI(4,5)P2 by PIP5K1A-C at the plasma membrane, EC 2.7.1.68
   PI4P [plasma membrane] + ATP [cytosol] => PI(4,5)P2 [plasma membrane] + ADP [cytosol]
   Evidence: PMID 9211928, 12422219, 16979564, 15464023, 17245604

57. PI(4,5)P2 is phosphorylated to PI(3,4,5)P3 by PIK3C[1] at the plasma membrane, EC 2.7.1.153
   PI(4,5)P2 [plasma membrane] + ATP [cytosol] => ADP [cytosol] + PI(3,4,5)P3 [plasma membrane]
   Evidence: PMID 9094719, 15797027, 9524259, 16476736, 9113989, 15135396, 7624799

58. PI(3,4,5)P3 is dephosphorylated to PI(3,4)P2 by INPP5[2] at the plasma membrane, EC 3.1.3.86
   H2O [cytosol] + PI(3,4,5)P3 [plasma membrane] => Pi [cytosol] + PI(3,4)P2 [plasma membrane]
   Evidence: PMID 10753883, 12536145, 8769125, 8723348, 10593988, 10822173, 9660833, 10194451, 11349134

59. PI(3,4)P2 is transported from the plasma membrane to the early endosome membrane
   PI(3,4)P2 [plasma membrane] => PI(3,4)P2 [early endosome membrane]
   Evidence: PMID 14604433, 15716355

60. PI(3,4)P2 is dephosphorylated to PI3P by INPP4A/B at the early endosome membrane, EC 3.1.3.66
   H2O [cytosol] + PI(3,4)P2 [early endosome membrane] => PI3P [early endosome membrane] + Pi [cytosol]
   Evidence: PMID 7608176, 9295334, 15716355

61. PI3P is phosphorylated to PI(3,5)P2 by PIKFYVE at the early endosome membrane, EC 2.7.1.150
   PI3P [early endosome membrane] + ATP [cytosol] => PI(3,5)P2 [early endosome membrane] + ADP [cytosol]
   Evidence: PMID 17651088, 10419465, 17556371, 11706043

62. Presence of PI(3,5)P2 stimulates the maturation of the early endosome into the late endosome
   PI(3,5)P2 [early endosome membrane] => PI(3,5)P2 [late endosome membrane]
   Evidence: PMID 16448788, 16510848, 11285266

63. PI(3,5)P2 is dephosphorylated to PI3P by FIG4 at the late endosome membrane
   PI(3,5)P2 [late endosome membrane] + H2O [cytosol] => Pi [cytosol] + PI3P [late endosome membrane]
   Evidence: PMID 17556371, 18950639

64. PI3P is dephosphorylated to PI by MTM proteins at the late endosome membrane, EC 3.1.3.64
   H2O [cytosol] + PI3P [late endosome membrane] => Pi [cytosol] + PI [late endosome membrane]
   Evidence: PMID 16787938, 11733541, 18524850, 14660569, 17651088, 14722070, 12890864

65. PI3P is phosphorylated to PI(3,5)P2 by PIKFYVE at the late endosome membrane, EC 2.7.1.150
   PI3P [late endosome membrane] + ATP [cytosol] => PI(3,5)P2 [late endosome membrane] + ADP [cytosol]
   Evidence: PMID 17651088, 10419465, 17556371, 11706043

66. PI(3,5)P2 transports from the late endosome membrane to the Golgi membrane
   PI(3,5)P2 [late endosome membrane] => PI(3,5)P2 [Golgi membrane]
   Evidence: PMID 16954148

67. PI(3,5)P2 is dephosphorylated to PI3P by FIG4 at the Golgi membrane
   H2O [cytosol] + PI(3,5)P2 [Golgi membrane] => Pi [cytosol] + PI3P [Golgi membrane]
   Evidence: PMID 17556371, 18950639

68. PI3P is dephosphorylated to PI by SACM1L at the Golgi membrane, EC 3.1.3.64
   H2O [cytosol] + PI3P [Golgi membrane] => Pi [cytosol] + PI [Golgi membrane]
   Evidence: PMID 14527956

69. PI3P is phosphorylated to PI(3,5)P2 by PIKFYVE at the Golgi membrane, EC 2.7.1.150
   ATP [cytosol] + PI3P [Golgi membrane] => PI(3,5)P2 [Golgi membrane] + ADP [cytosol]
   Evidence: PMID 10419465, 10567352, 17556371, 18950639, 11706043

70. PI(3,5)P2 is dephosphorylated to PI5P by MTM proteins at the late endosome membrane, EC 3.1.3.95
   PI(3,5)P2 [late endosome membrane] + H2O [cytosol] => PI5P [late endosome membrane] + Pi [cytosol]
   Evidence: PMID 16787938, 14722070, 14660569, 17651088, 18524850, 12890864

71. PI(3,5)P2 is dephosphorylated to PI3P by FIG4 at the early endosome membrane
   H2O [cytosol] + PI(3,5)P2 [early endosome membrane] => PI3P [early endosome membrane] + Pi [cytosol]
   Evidence: PMID 17556371, 18950639

72. PI3P is dephosphorylated to PI by MTM1:MTMR12, EC 3.1.3.64
   PI3P [early endosome membrane] + H2O [cytosol] => Pi [cytosol] + PI [early endosome membrane]
   Evidence: PMID 1655747, 12847286, 23818870

73. PI3P is dephosphorylated to PI by MTM proteins at the early endosome membrane, EC 3.1.3.64
   PI3P [early endosome membrane] + H2O [cytosol] => Pi [cytosol] + PI [early endosome membrane]
   Evidence: PMID 11302699, 16787938, 17651088, 18524850, 11733541

74. PI(3,5)P2 transports from the early endosome membrane to the Golgi membrane
   PI(3,5)P2 [early endosome membrane] => PI(3,5)P2 [Golgi membrane]
   Evidence: PMID 16954148

75. PI(3,5)P2 is dephosphorylated to PI5P by MTM proteins at the early endosome membrane, EC 3.1.3.95
   H2O [cytosol] + PI(3,5)P2 [early endosome membrane] => PI5P [early endosome membrane] + Pi [cytosol]
   Evidence: PMID 17651088, 18524850, 16787938

76. PI(3,4)P2 is phosphorylated to PI(3,4,5)P3 by PIP5K1A-C at the plasma membrane
   PI(3,4)P2 [plasma membrane] + ATP [cytosol] => ADP [cytosol] + PI(3,4,5)P3 [plasma membrane]
   Evidence: PMID 9211928, 9660759, 11604140, 12422219, 12847086

77. PTEN dephosphorylates PIP3, EC 3.1.3.67
   H2O [cytosol] + PI(3,4,5)P3 [plasma membrane] => PI(4,5)P2 [plasma membrane] + Pi [cytosol]
   Evidence: PMID 12808147, 9593664, 9811831, 10555148, 8681945

78. PI(4,5)P2 is dephosphorylated to PI4P by SYNJ/INPP5[1] at the plasma membrane, EC 3.1.3.36
   PI(4,5)P2 [plasma membrane] + H2O [cytosol] => Pi [cytosol] + PI4P [plasma membrane]
   Evidence: PMID 10753883, 12536145, 10593988, 18093523, 10224048, 15080793, 9428629, 11084340

79. PI4P is phosphorylated to PI(3,4)P2 by PI3K3C[2] at the plasma membrane, EC 2.7.1.154
   PI4P [plasma membrane] + ATP [cytosol] => PI(3,4)P2 [plasma membrane] + ADP [cytosol]
   Evidence: PMID 7624799, 15797027, 9286278, 15135396, 9514948, 9516481, 9113989, 10805725, 9830063

80. PI(3,4)P2 is dephosphorylated to PI3P by INPP4A/B at the plasma membrane, EC 3.1.3.66
   H2O [cytosol] + PI(3,4)P2 [plasma membrane] => PI3P [plasma membrane] + Pi [cytosol]
   Evidence: PMID 7608176, 9295334, 15716355

81. PI3P is phosphorylated to PI(3,5)P2 by PIP5K1A/B at the plasma membrane, EC 2.7.1.150
   PI3P [plasma membrane] + ATP [cytosol] => PI(3,5)P2 [plasma membrane] + ADP [cytosol]
   Evidence: PMID 9660759

82. PI(3,5)P2 is dephosphorylated to PI5P by the MTMR2:SBF2 tetramer at the plasma membrane, EC 3.1.3.95
   H2O [cytosol] + PI(3,5)P2 [plasma membrane] => Pi [cytosol] + PI5P [plasma membrane]
   Evidence: PMID 16399794

83. PI5P is phosphorylated to PI(4,5)P2 by PIP4K2 dimers at the plasma membrane, EC 2.7.1.149
   ATP [cytosol] + PI5P [plasma membrane] => PI(4,5)P2 [plasma membrane] + ADP [cytosol]
   Evidence: PMID 18753295, 9367159, 19896968, 23758345, 25495341

84. PI(3,5)P2 is dephosphorylated to PI3P by SYNJ at the plasma membrane
   H2O [cytosol] + PI(3,5)P2 [plasma membrane] => PI3P [plasma membrane] + Pi [cytosol]
   Evidence: PMID 10224048, 11084340, 18093523

85. PI3P is dephosphorylated to PI by the MTMR2:SBF2 tetramer at the plasma membrane, EC 3.1.3.64
   PI3P [plasma membrane] + H2O [cytosol] => Pi [cytosol] + PI [plasma membrane]
   Evidence: PMID 16399794

86. PI3P is phosphorylated to PI(3,4)P2 by PIP4K2/5K1 at the plasma membrane
   PI3P [plasma membrane] + ATP [cytosol] => PI(3,4)P2 [plasma membrane] + ADP [cytosol]
   Evidence: PMID 19896968, 9211928, 9367159, 9660759, 18753295, 12422219, 11604140

87. PI(3,4)P2 is dephosphorylated to PI4P by PTEN at the plasma membrane
   H2O [cytosol] + PI(3,4)P2 [plasma membrane] => Pi [cytosol] + PI4P [plasma membrane]
   Evidence: PMID 9811831, 12808147, 10555148, 8681945

88. PI4P is dephosphorylated to PI by SYNJ at the plasma membrane
   H2O [cytosol] + PI4P [plasma membrane] => Pi [cytosol] + PI [plasma membrane]
   Evidence: PMID 15080793, 10224048, 11084340, 18093523

89. PI3P is dephosphorylated to PI by SYNJ/MTMs at the plasma membrane, EC 3.1.3.64
   PI3P [plasma membrane] + H2O [cytosol] => Pi [cytosol] + PI [plasma membrane]
   Evidence: PMID 17651088, 14660569, 12646134, 12118066, 11733541, 11302699, 11676921, 15840652, 17008356, 16914545, 10224048

90. PI3P is dephosphorylated to PI by MTMR9-bound MTMR8 or MTMR6 at the plasma membrane, EC 3.1.3.64
   PI3P [plasma membrane] + H2O [cytosol] => Pi [cytosol] + PI [plasma membrane]
   Evidence: PMID 22647598

91. PI(3,5)P2 is dephosphorylated to PI5P by MTMR9-bound MTMR6 or MTMR8 at the plasma membrane, EC 3.1.3.95
   H2O [cytosol] + PI(3,5)P2 [plasma membrane] => Pi [cytosol] + PI5P [plasma membrane]
   Evidence: PMID 22647598, 19038970

92. PI(3,5)P2 is dephosphorylated to PI5P by SYNJ/MTMs at the plasma membrane, EC 3.1.3.95
   H2O [cytosol] + PI(3,5)P2 [plasma membrane] => Pi [cytosol] + PI5P [plasma membrane]
   Evidence: PMID 10224048, 17651088, 14660569, 12646134, 12118066, 11676921, 15840652, 17008356, 16914545

93. PTGS2 dimer binds PTGS inhibitors
   PTGS2 dimer [endoplasmic reticulum membrane] + PTGS inhibitors [cytosol] => PTGS2 dimer:PTGS inhibitors [endoplasmic reticulum membrane]
   Evidence: PMID 10966456, 8901870, 21467029, 28710775

94. oxo-DHAs translocate from cytosol to extracellular region
   oxo-DHAs [cytosol] => oxo-DHAs [extracellular region]
   Evidence: PMID 26339618

95. ASA- acetylates PTGS2
   PTGS2 dimer [endoplasmic reticulum membrane] + ASA- [cytosol] => ST [cytosol] + Ac-PTGS2 dimer [endoplasmic reticulum membrane]
   Evidence: PMID 8175750, 21467029

96. PI:PITPNB is transported from the ER membrane to the Golgi membrane
   PI:PITPNB [endoplasmic reticulum membrane] => PI:PITPNB [Golgi membrane]
   Evidence: PMID 18636990, 20332109, 11104777

97. Expression of 3-Hydroxy-3-methylglutaryl-coenzyme A Reductase (HMGCR)
   HMGCR gene [nucleoplasm] => HMGCR-1 [endoplasmic reticulum membrane]
   Evidence: PMID 8647822

98. Transport of cytosolic HXOL to the peroxisome
   HXOL [cytosol] => HXOL [peroxisomal matrix]
   Evidence: PMID 15220349

99. SRD5A2 binds SRD5A2 inhibitors
   SRD5A2 [endoplasmic reticulum membrane] + SRD5A2 inhibitors [cytosol] => SRD5A2:SRD5A2 inhibitors [endoplasmic reticulum membrane]
   Evidence: PMID 3783591, 9871428, 19936164, 25961201, 18318566, 1279965, 19879888, 3207614, 1712709, 2534550

100. Expression of TIAM2
   TIAM2 gene [nucleoplasm] => TIAM2 [cytosol]
   Evidence: PMID 20110263

101. PI is phosphorylated to PI4P by PI4K2A/B at the plasma membrane, EC 2.7.1.67
   ATP [cytosol] + PI [plasma membrane] => PI4P [plasma membrane] + ADP [cytosol]
   Evidence: PMID 11923287, 11279162, 12324459

102. Expression of PLIN2
   PLIN2 gene [nucleoplasm] => PLIN2 [plasma membrane]
   Evidence: PMID 19710929

103. SPTLC complexes transfer acyl-CoA onto serine, EC 2.3.1.50
   H+ [cytosol] + L-Ser [cytosol] + acyl-CoA [cytosol] => CoA-SH [cytosol] + 3-ketosphingoid [endoplasmic reticulum membrane] + CO2 [cytosol]
   Evidence: PMID 17023427, 9363775, 17331073, 10722674, 19416851, 20182505, 20212121, 35654151, 22616865, 30193828, 37003301, 21315853, 25947379

104. KDSR reduces 3-ketosphingoid, EC 1.1.1.102
   3-ketosphingoid [endoplasmic reticulum membrane] + H+ [cytosol] + NADPH [cytosol] => NADP+ [cytosol] + sphingoid base [cytoplasm]
   Evidence: PMID 15328338, 28575652

105. Ceramide synthases transfer acyl-CoA onto sphingoid, EC 2.3.1.24
   sphingoid base [cytoplasm] + acyl-CoA [cytosol] => DHCE [endoplasmic reticulum membrane] + CoA-SH [cytosol] + H+ [cytosol]
   Evidence: PMID 16793762, 16100120, 18165233, 22248339, 26248326, 20919646, 36947340, 30953657, 20502986, 24782409, 23754960

106. DEGS1 dehydrogenates dihydroceramide, EC 1.14.19.17
   DHCE [endoplasmic reticulum membrane] + 2 H+ [cytosol] + 2 CYB5B:Fe2+ [endoplasmic reticulum membrane] + O2 [cytosol] => 2 H2O [cytosol] + 2 CYB5B:Fe3+ [endoplasmic reticulum membrane] + (4E)-CERA [endoplasmic reticulum membrane]
   Evidence: PMID 9312549, 11937514, 9188692, 22200621, 9355743, 37195341, 37187315

107. DEGS2 oxygenates dihydroceramide, EC 1.14.18.5
   DHCE [endoplasmic reticulum membrane] + H+ [cytosol] + CYB5B:Fe2+ [endoplasmic reticulum membrane] + O2 [cytosol] => H2O [cytosol] + CYB5B:Fe3+ [endoplasmic reticulum membrane] + phytoceramide [endoplasmic reticulum membrane]
   Evidence: PMID 15063729, 36907437

108. OSBPs transport 25OH-CHOL from ER membrane to plasma membrane
   25OH-CHOL [endoplasmic reticulum membrane] => 25OH-CHOL [plasma membrane]
   Evidence: PMID 11802775, 24742681, 26715851, 17428193, 23830809, 23428468

109. PI is phosphorylated to PI5P by PIKFYVE at the late endosome membrane
   PI [late endosome membrane] + ATP [cytosol] => PI5P [late endosome membrane] + ADP [cytosol]
   Evidence: PMID 10419465, 12270933

110. TSPO:BZRAP1 transports CHOL from outer mitochondrial membrane to inner mitochondrial membrane
   CHOL [mitochondrial outer membrane] => CHOL [mitochondrial inner membrane]
   Evidence: PMID 9915832, 8307574, 2981667, 3001071, 25818881

111. Oxidation of cholesterol to 22beta-hydroxycholesterol, EC 1.14.15.6
   NADPH [mitochondrial matrix] + CHOL [mitochondrial inner membrane] + H+ [mitochondrial matrix] + O2 [mitochondrial matrix] => NADP+ [mitochondrial matrix] + 22b-HCHOL [mitochondrial inner membrane] + H2O [mitochondrial matrix]
   Evidence: PMID 9578606, 3024157

112. Oxidation of 22beta-hydroxycholesterol to 20alpha,22beta-hydroxycholesterol, EC 1.14.15.6
   NADPH [mitochondrial matrix] + 22b-HCHOL [mitochondrial inner membrane] + H+ [mitochondrial matrix] + O2 [mitochondrial matrix] => NADP+ [mitochondrial matrix] + H2O [mitochondrial matrix] + 20a,22b-DHCHOL [mitochondrial inner membrane]
   Evidence: PMID 3024157, 9578606

113. ALOX5 binds ALOX5 inhibitors
   ALOX5 inhibitors [cytosol] + ALOX5:ALOX5AP:LTC4S [nuclear envelope] => ALOX5:ALOX5 inhibitors [nuclear envelope]
   Evidence: PMID 1848634, 20436887, 15604543, 29133059, 27046942, 3020588, 2864155, 19743890, 1359745, 3933675, 16795963, 30669, 2866075, 2882965, 2877850, 23076889

114. Protectins translocate from cytosol to extracellular region
   Protectins [cytosol] => Protectins [extracellular region]
   Evidence: PMID 25359497, 25139562

115. SC5D desaturates LTHSOL to 7-dehydroCHOL
   2 H+ [cytosol] + LTHSOL [endoplasmic reticulum membrane] + 2 CYP450:Fe2+ [endoplasmic reticulum membrane] + O2 [cytosol] => 2 H2O [cytosol] + 2 CYP450:Fe3+ [endoplasmic reticulum membrane] + 7-dehydroCHOL [endoplasmic reticulum membrane]
   Evidence: PMID 12189593, 14404284, 12812989, 26114596

116. DHCR7 reduces 7-dehydroCHOL to CHOL, EC 1.3.1.21
   H+ [cytosol] + NADPH [cytosol] + 7-dehydroCHOL [endoplasmic reticulum membrane] => NADP+ [cytosol] + CHOL [endoplasmic reticulum membrane]
   Evidence: PMID 14404284, 26114596, 9465114

117. CYP46A1 24-hydroxylates CHOL, EC 1.14.14.25
   H+ [cytosol] + CHOL [endoplasmic reticulum membrane] + NADPH [cytosol] + O2 [cytosol] => H2O [cytosol] + NADP+ [cytosol] + 24OH-CHOL [endoplasmic reticulum membrane]
   Evidence: PMID 14640697, 10377398, 11969205

118. Efflux of 24-hydroxycholesterol
   24OH-CHOL [endoplasmic reticulum membrane] => 24OH-CHOL [extracellular region]
   Evidence: PMID 8790411, 9717719

119. Influx of 24-hydroxycholesterol
   24OH-CHOL [extracellular region] => 24OH-CHOL [endoplasmic reticulum membrane]
   Evidence: PMID 8790411, 9717719

120. CYP39A1 7-hydroxylates 24OH-CHOL
   hydrogen donor [cytosol] + 24OH-CHOL [endoplasmic reticulum membrane] + O2 [cytosol] => H2O [cytosol] + H+ [cytosol] + CHOL7a,24(S)DIOL [endoplasmic reticulum membrane] + hydrogen acceptor [cytosol]
   Evidence: PMID 10748047

121. Cholest-5-ene-3beta,7alpha,24(S)-triol is oxidized and isomerized to 4-cholesten-7alpha,24(S)-diol-3-one
   NAD+ [cytosol] + CHOL7a,24(S)DIOL [endoplasmic reticulum membrane] => H+ [cytosol] + NADH [cytosol] + 4CHOL7a,24(S)DONE [endoplasmic reticulum membrane]
   Evidence: PMID 12679481, 11067870

122. 4-cholesten-7alpha,24(S)-diol-3-one is reduced to 5beta-cholestan-7alpha,24(S)-diol-3-one, EC 1.1.1.2
   H+ [cytosol] + 4CHOL7a,24(S)DONE [endoplasmic reticulum membrane] + NADPH [cytosol] => NADP+ [cytosol] + 5beta-cholestan-7alpha,24(S)-diol-3-one [cytosol]
   Evidence: PMID 7508385, 12543708

123. CYP7A1 7-hydroxylates CHOL, EC 1.14.14.23
   H+ [cytosol] + CHOL [endoplasmic reticulum membrane] + NADPH [cytosol] + O2 [cytosol] => H2O [cytosol] + NADP+ [cytosol] + 7 alpha-hydroxycholesterol [endoplasmic reticulum membrane]
   Evidence: PMID 2384150, 12543708, 12093894

124. 7alpha-hydroxycholesterol is oxidized and isomerized to 4-cholesten-7alpha-ol-3-one
   7 alpha-hydroxycholesterol [endoplasmic reticulum membrane] + NAD+ [cytosol] => H+ [cytosol] + NADH [cytosol] + 4CHOL7aOLONE [endoplasmic reticulum membrane]
   Evidence: PMID 12679481, 11067870

125. 4-cholesten-7alpha-ol-3-one is reduced to 5beta-cholestan-7alpha-ol-3-one, EC 1.1.1.2
   H+ [cytosol] + 4CHOL7aOLONE [endoplasmic reticulum membrane] + NADPH [cytosol] => NADP+ [cytosol] + 5beta-cholestan-7alpha-ol-3-one [cytosol]
   Evidence: PMID 7508385, 12543708

126. CYP8B1 12-hydroxylates 4CHOL7aOLONE, EC 1.14.14.139
   H+ [cytosol] + 4CHOL7aOLONE [endoplasmic reticulum membrane] + NADPH [cytosol] + O2 [cytosol] => H2O [cytosol] + NADP+ [cytosol] + 4CHOL7a,12aDONE [endoplasmic reticulum membrane]
   Evidence: PMID 10051404, 1400444

127. 4-cholesten-7alpha, 12alpha-diol-3-one is reduced to 5beta-cholesten-7alpha, 12alpha-diol-3-one, EC 1.1.1.2
   H+ [cytosol] + NADPH [cytosol] + 4CHOL7a,12aDONE [endoplasmic reticulum membrane] => NADP+ [cytosol] + 5beta-cholesten-7alpha, 12alpha-diol-3-one [cytosol]
   Evidence: PMID 7508385, 12543708

128. ARV1 transports CHOL from ER membrane to plasma membrane
   CHOL [endoplasmic reticulum membrane] => CHOL [plasma membrane]
   Evidence: PMID 12145310, 11063737

129. Expression of ACSL1
   ACSL1 gene [nucleoplasm] => ACSL1 [mitochondrial outer membrane]
   Evidence: PMID 19710929

130. PG is hydrolyzed to 1-acyl LPG by PLA2[16], EC 3.1.1.4
   PG [plasma membrane] + H2O [extracellular region] => 1-acyl LPG [plasma membrane] + LCFA(-) [plasma membrane]
   Evidence: PMID 11031251, 7060561, 12359733, 2925608, 10455175, 10681567, 11112443, 8300559, 9188469, 12161451, 12522102, 15863501, 11830583

131. 5beta-cholestan-3alpha,7alpha,24(S)-triol is translocated from the cytosol to the mitochondrial matrix
   5beta-cholestan-3alpha,7alpha,24(S)-triol [cytosol] => 5β-CHOL3α,7α,24(s)-triol [mitochondrial matrix]
   Evidence: PMID 12543708

132. Cholesta-7,24-dien-3beta-ol is desaturated to form cholesta-5,7,24-trien-3beta-ol
   H+ [cytosol] + CHdOL [endoplasmic reticulum membrane] + NADPH [cytosol] + O2 [cytosol] => 2 H2O [cytosol] + NADP+ [cytosol] + 7dhDESOL [endoplasmic reticulum membrane]
   Evidence: PMID 12189593, 12812989, 3997841

133. Cholesta-5,7,24-trien-3beta-ol is reduced to desmosterol, EC 1.3.1.21
   H+ [cytosol] + 7dhDESOL [endoplasmic reticulum membrane] + NADPH [cytosol] => NADP+ [cytosol] + DESMOL [endoplasmic reticulum membrane]
   Evidence: PMID 9465114, 10329655

134. Reduction of desmosterol to cholesterol, EC 1.3.1.72
   H+ [cytosol] + DESMOL [endoplasmic reticulum membrane] + NADPH [cytosol] => NADP+ [cytosol] + CHOL [endoplasmic reticulum membrane]
   Evidence: PMID 11519011

135. ABHD3 hydrolyses LPC(14:0) to 1AGPC, EC 3.1.1.32
   H2O [cytosol] + LPC(14:0) [plasma membrane] => RCOO- [cytosol] + 1AGPC [plasma membrane]
   Evidence: PMID 21926997, 23328280

136. PI is phosphorylated to PI3P by PIK3C2A/3 at the late endosome membrane, EC 2.7.1.137
   PI [late endosome membrane] + ATP [cytosol] => PI3P [late endosome membrane] + ADP [cytosol]
   Evidence: PMID 10766823, 10805725, 8999962, 7628435, 17651088

137. SLCO1B3 transports ALB:(GCCA, TCCA) from extracellular region to cytosol
   GCCA, TCCA [extracellular region] => GCCA, TCCA [cytosol]
   Evidence: PMID 11159893, 12663868, 14699511

138. Cho transports from the extracellular space to the cytosol
   Cho [extracellular region] => Cho [cytosol]
   Evidence: PMID 11698453, 14973250, 11068039, 15715662, 10677542

Subsystem: Transport